AGORA2 Escherichia coli MS 200 1: Transport, periplasmatic (part 1 of 5)
Organism: Escherichia coli MS 200 1
1132 reactions.

1. 1,5-Diaminopentane diffusion extracellular to periplasm
   1,5-Diaminopentane [extracellular space] <-> 1,5-Diaminopentane [periplasm]

2. Lysine/Cadaverine antiporter, periplasmatic
   1,5-Diaminopentane [cytosol] + H+ [periplasm] + L-lysine [periplasm] <-> 1,5-Diaminopentane [periplasm] + H+ [cytosol] + L-lysine [cytosol]

3. L-lysine reversible transport via proton symport, periplasmatic
   H+ [periplasm] + L-lysine [periplasm] <-> H+ [cytosol] + L-lysine [cytosol]

4. L-lysine transport out via proton antiport (cytoplasm to extracellular), periplasmatic
   H+ [periplasm] + L-lysine [cytosol] -> H+ [cytosol] + L-lysine [periplasm]

5. L-lysine diffusion extracellular to periplasm
   L-lysine [extracellular space] <-> L-lysine [periplasm]

6. 1,5-Diaminopentane (cadaverine) export, periplasmatic
   1,5-Diaminopentane [cytosol] -> 1,5-Diaminopentane [periplasm]

7. 1-hydroxy S-ibuprofen-glucuronide diffusion extracellular to periplasm
   1-hydroxy S-ibuprofen-glucuronide [extracellular space] <-> 1-hydroxy S-ibuprofen-glucuronide [periplasm]

8. Glucuronate transport in via proton symport (in),1-hydroxy S-ibuprofen-glucuronide, periplasmatic
   1-hydroxy S-ibuprofen-glucuronide [periplasm] + H+ [periplasm] -> 1-hydroxy S-ibuprofen-glucuronide [cytosol] + H+ [cytosol]

9. beta-glucuronidase reaction product export,1-hydroxy S-ibuprofen, periplasmatic
   1-hydroxy S-ibuprofen [cytosol] -> 1-hydroxy S-ibuprofen [periplasm]

10. 1-hydroxy S-ibuprofen diffusion extracellular to periplasm
   1-hydroxy S-ibuprofen [extracellular space] <-> 1-hydroxy S-ibuprofen [periplasm]

11. 1-OH-midazolam-glucuronide diffusion extracellular to periplasm
   1-OH-midazolam-glucuronide [extracellular space] <-> 1-OH-midazolam-glucuronide [periplasm]

12. Glucuronate transport in via proton symport 1-OH-midazolam-glucuronide, periplasmatic
   1-OH-midazolam-glucuronide [periplasm] + H+ [periplasm] -> 1-OH-midazolam-glucuronide [cytosol] + H+ [cytosol]

13. beta-glucuronidase reaction product export 1-OH-midazolam, periplasmatic
   1-OH-midazolam [cytosol] -> 1-OH-midazolam [periplasm]

14. 1-OH-midazolam diffusion extracellular to periplasm
   1-OH-midazolam [extracellular space] <-> 1-OH-midazolam [periplasm]

15. 2-Dehydro-3-deoxy-D-gluconate diffusion extracellular to periplasm
   2-Dehydro-3-deoxy-D-gluconate [extracellular space] <-> 2-Dehydro-3-deoxy-D-gluconate [periplasm]

16. 2-dehydro-3-deoxy-D-gluconate transport via proton symport, reversible, periplasmatic
   2-Dehydro-3-deoxy-D-gluconate [periplasm] + H+ [periplasm] <-> 2-Dehydro-3-deoxy-D-gluconate [cytosol] + H+ [cytosol]

17. 2-Demethylmenaquinone 8 diffusion extracellular to periplasm
   2-Demethylmenaquinone 8 [extracellular space] <-> 2-Demethylmenaquinone 8 [periplasm]

18. 2-Demethylmenaquinone 8 uptake via ABC transporter, periplasmatic
   2-Demethylmenaquinone 8 [periplasm] + ATP [cytosol] + H2O [cytosol] -> 2-Demethylmenaquinone 8 [cytosol] + ADP [cytosol] + H+ [cytosol] + phosphate [cytosol]

19. 2-hydroxy-atorvastatin-acyl-glucuronide diffusion extracellular to periplasm
   2-hydroxy-atorvastatin-acyl-glucuronide [extracellular space] <-> 2-hydroxy-atorvastatin-acyl-glucuronide [periplasm]

20. Glucuronate transport in via proton symport 2-hydroxy-atorvastatin-acyl-glucuronide, periplasmatic
   2-hydroxy-atorvastatin-acyl-glucuronide [periplasm] + H+ [periplasm] -> 2-hydroxy-atorvastatin-acyl-glucuronide [cytosol] + H+ [cytosol]

21. beta-glucuronidase reaction product export 2-hydroxy-atorvastatin-acid / ortho-hydroxy-atorvastatin acid, periplasmatic
   2-hydroxy-atorvastatin-acid / ortho-hydroxy-atorvastatin acid [cytosol] -> 2-hydroxy-atorvastatin-acid / ortho-hydroxy-atorvastatin acid [periplasm]

22. 2-hydroxy-atorvastatin-acid / ortho-hydroxy-atorvastatin acid diffusion extracellular to periplasm
   2-hydroxy-atorvastatin-acid / ortho-hydroxy-atorvastatin acid [extracellular space] <-> 2-hydroxy-atorvastatin-acid / ortho-hydroxy-atorvastatin acid [periplasm]

23. 2-hydroxy-atorvastatin-lactone-glucuronide diffusion extracellular to periplasm
   2-hydroxy-atorvastatin-lactone-glucuronide [extracellular space] <-> 2-hydroxy-atorvastatin-lactone-glucuronide [periplasm]

24. Glucuronate transport in via proton symport 2-hydroxy-atorvastatin-lactone-glucuronide, periplasmatic
   2-hydroxy-atorvastatin-lactone-glucuronide [periplasm] + H+ [periplasm] -> 2-hydroxy-atorvastatin-lactone-glucuronide [cytosol] + H+ [cytosol]

25. beta-glucuronidase reaction product export 2-hydroxy-atorvastatin-lactone / ortho-hydroxy-atorvastatin lactone, periplasmatic
   2-hydroxy-atorvastatin-lactone / ortho-hydroxy-atorvastatin lactone [cytosol] -> 2-hydroxy-atorvastatin-lactone / ortho-hydroxy-atorvastatin lactone [periplasm]

26. 2-hydroxy-atorvastatin-lactone / ortho-hydroxy-atorvastatin lactone diffusion extracellular to periplasm
   2-hydroxy-atorvastatin-lactone / ortho-hydroxy-atorvastatin lactone [extracellular space] <-> 2-hydroxy-atorvastatin-lactone / ortho-hydroxy-atorvastatin lactone [periplasm]

27. 2-hydroxy S-ibuprofen-glucuronide diffusion extracellular to periplasm
   2-hydroxy S-ibuprofen-glucuronide [extracellular space] <-> 2-hydroxy S-ibuprofen-glucuronide [periplasm]

28. Glucuronate transport in via proton symport (in),2-hydroxy S-ibuprofen-glucuronide, periplasmatic
   2-hydroxy S-ibuprofen-glucuronide [periplasm] + H+ [periplasm] -> 2-hydroxy S-ibuprofen-glucuronide [cytosol] + H+ [cytosol]

29. beta-glucuronidase reaction product export,2-hydroxy-S-ibuprofen, periplasmatic
   2-hydroxy-S-ibuprofen [cytosol] -> 2-hydroxy-S-ibuprofen [periplasm]

30. 2-hydroxy-S-ibuprofen diffusion extracellular to periplasm
   2-hydroxy-S-ibuprofen [extracellular space] <-> 2-hydroxy-S-ibuprofen [periplasm]

31. 2-Hydroxyphenylacetate diffusion extracellular to periplasm
   2-Hydroxyphenylacetate [extracellular space] <-> 2-Hydroxyphenylacetate [periplasm]

32. 2-Hydroxyphenylacetate transport in via proton symport reversible, periplasmatic
   2-Hydroxyphenylacetate [periplasm] + H+ [periplasm] <-> 2-Hydroxyphenylacetate [cytosol] + H+ [cytosol]

33. 2-Oxobutanoate diffusion extracellular to periplasm
   2-Oxobutanoate [extracellular space] <-> 2-Oxobutanoate [periplasm]

34. 2-Oxobutanoate transport via proton symport, reversible, periplasmatic
   2-Oxobutanoate [periplasm] + H+ [periplasm] <-> 2-Oxobutanoate [cytosol] + H+ [cytosol]

35. 2-Hydroxy Carbamazepine Glucuronide diffusion extracellular to periplasm
   2-Hydroxy Carbamazepine Glucuronide [extracellular space] <-> 2-Hydroxy Carbamazepine Glucuronide [periplasm]

36. Glucuronate transport in via proton symport 2-Hydroxy Carbamazepine Glucuronide, periplasmatic
   2-Hydroxy Carbamazepine Glucuronide [periplasm] + H+ [periplasm] -> 2-Hydroxy Carbamazepine Glucuronide [cytosol] + H+ [cytosol]

37. beta-glucuronidase reaction product export 2-Hydroxycarbamazepine, periplasmatic
   2-Hydroxycarbamazepine [cytosol] -> 2-Hydroxycarbamazepine [periplasm]

38. 2-Hydroxycarbamazepine diffusion extracellular to periplasm
   2-Hydroxycarbamazepine [extracellular space] <-> 2-Hydroxycarbamazepine [periplasm]

39. 2-Hydroxymetronidazole Glucuronide diffusion extracellular to periplasm
   2-Hydroxymetronidazole Glucuronide [extracellular space] <-> 2-Hydroxymetronidazole Glucuronide [periplasm]

40. Glucuronate transport in via proton symport 2-Hydroxymetronidazole Glucuronide, periplasmatic
   2-Hydroxymetronidazole Glucuronide [periplasm] + H+ [periplasm] -> 2-Hydroxymetronidazole Glucuronide [cytosol] + H+ [cytosol]

41. beta-glucuronidase reaction product export 2-Hydroxymetronidazole, periplasmatic
   2-Hydroxymetronidazole [cytosol] -> 2-Hydroxymetronidazole [periplasm]

42. 2-Hydroxymetronidazole diffusion extracellular to periplasm
   2-Hydroxymetronidazole [extracellular space] <-> 2-Hydroxymetronidazole [periplasm]

43. 3-hydroxy S-ibuprofen-glucuronide diffusion extracellular to periplasm
   3-hydroxy S-ibuprofen-glucuronide [extracellular space] <-> 3-hydroxy S-ibuprofen-glucuronide [periplasm]

44. Glucuronate transport in via proton symport (in),3-hydroxy S-ibuprofen-glucuronide, periplasmatic
   3-hydroxy S-ibuprofen-glucuronide [periplasm] + H+ [periplasm] -> 3-hydroxy S-ibuprofen-glucuronide [cytosol] + H+ [cytosol]

45. beta-glucuronidase reaction product export,3-hydroxy S-ibuprofen, periplasmatic
   3-hydroxy S-ibuprofen [cytosol] -> 3-hydroxy S-ibuprofen [periplasm]

46. 3-hydroxy S-ibuprofen diffusion extracellular to periplasm
   3-hydroxy S-ibuprofen [extracellular space] <-> 3-hydroxy S-ibuprofen [periplasm]

47. beta-glucuronidase reaction product export 3-methoxy-acetaminophen, periplasmatic
   3-methoxy-acetaminophen [cytosol] -> 3-methoxy-acetaminophen [periplasm]

48. 3-methoxy-acetaminophen diffusion extracellular to periplasm
   3-methoxy-acetaminophen [extracellular space] <-> 3-methoxy-acetaminophen [periplasm]

49. 3-Hydroxy Carbamazepine Glucuronide diffusion extracellular to periplasm
   3-Hydroxy Carbamazepine Glucuronide [extracellular space] <-> 3-Hydroxy Carbamazepine Glucuronide [periplasm]

50. Glucuronate transport in via proton symport 3-Hydroxy Carbamazepine Glucuronide, periplasmatic
   3-Hydroxy Carbamazepine Glucuronide [periplasm] + H+ [periplasm] -> 3-Hydroxy Carbamazepine Glucuronide [cytosol] + H+ [cytosol]

51. beta-glucuronidase reaction product export 3-Hydroxycarbamazepine, periplasmatic
   3-Hydroxycarbamazepine [cytosol] -> 3-Hydroxycarbamazepine [periplasm]

52. 3-Hydroxycarbamazepine diffusion extracellular to periplasm
   3-Hydroxycarbamazepine [extracellular space] <-> 3-Hydroxycarbamazepine [periplasm]

53. 3-Hydroxydesloratadine Glucuronide diffusion extracellular to periplasm
   3-Hydroxydesloratadine Glucuronide [extracellular space] <-> 3-Hydroxydesloratadine Glucuronide [periplasm]

54. Glucuronate transport in via proton symport 3-Hydroxydesloratadine Glucuronide, periplasmatic
   3-Hydroxydesloratadine Glucuronide [periplasm] + H+ [periplasm] -> 3-Hydroxydesloratadine Glucuronide [cytosol] + H+ [cytosol]

55. beta-glucuronidase reaction product export 3-Hydroxydesloratadine, periplasmatic
   3-Hydroxydesloratadine [cytosol] -> 3-Hydroxydesloratadine [periplasm]

56. 3-Hydroxydesloratadine diffusion extracellular to periplasm
   3-Hydroxydesloratadine [extracellular space] <-> 3-Hydroxydesloratadine [periplasm]

57. 3-Hydroxy N-Desethylamiodarone Glucuronide (3-Hydroxy_MDEA_Glc) (M15) diffusion extracellular to periplasm
   3-Hydroxy N-Desethylamiodarone Glucuronide (3-Hydroxy_MDEA_Glc) (M15) [extracellular space] <-> 3-Hydroxy N-Desethylamiodarone Glucuronide (3-Hydroxy_MDEA_Glc) (M15) [periplasm]

58. Glucuronate transport in via proton symport 3-Hydroxy N-Desethylamiodarone Glucuronide (3-Hydroxy_MDEA_Glc) (M15), periplasmatic
   3-Hydroxy N-Desethylamiodarone Glucuronide (3-Hydroxy_MDEA_Glc) (M15) [periplasm] + H+ [periplasm] -> 3-Hydroxy N-Desethylamiodarone Glucuronide (3-Hydroxy_MDEA_Glc) (M15) [cytosol] + H+ [cytosol]

59. beta-glucuronidase reaction product export 3-Hydroxy N-Desethylamiodarone (3-Hydroxy_MDEA) (M8), periplasmatic
   3-Hydroxy N-Desethylamiodarone (3-Hydroxy_MDEA) (M8) [cytosol] -> 3-Hydroxy N-Desethylamiodarone (3-Hydroxy_MDEA) (M8) [periplasm]

60. 3-Hydroxy N-Desethylamiodarone (3-Hydroxy_MDEA) (M8) diffusion extracellular to periplasm
   3-Hydroxy N-Desethylamiodarone (3-Hydroxy_MDEA) (M8) [extracellular space] <-> 3-Hydroxy N-Desethylamiodarone (3-Hydroxy_MDEA) (M8) [periplasm]

61. 3-Hydroxymorphinan O-Glucuronide diffusion extracellular to periplasm
   3-Hydroxymorphinan O-Glucuronide [extracellular space] <-> 3-Hydroxymorphinan O-Glucuronide [periplasm]

62. Glucuronate transport in via proton symport 3-Hydroxymorphinan O-Glucuronide, periplasmatic
   3-Hydroxymorphinan O-Glucuronide [periplasm] + H+ [periplasm] -> 3-Hydroxymorphinan O-Glucuronide [cytosol] + H+ [cytosol]

63. beta-glucuronidase reaction product export 3-Hydroxymorphinan, periplasmatic
   3-Hydroxymorphinan [cytosol] -> 3-Hydroxymorphinan [periplasm]

64. 3-Hydroxymorphinan diffusion extracellular to periplasm
   3-Hydroxymorphinan [extracellular space] <-> 3-Hydroxymorphinan [periplasm]

65. 4-Aminobutanoate diffusion extracellular to periplasm
   4-Aminobutanoate [extracellular space] <-> 4-Aminobutanoate [periplasm]

66. 4-aminobutyrate reversible transport in via proton symport, irreversible, periplasmatic
   4-Aminobutanoate [periplasm] + H+ [periplasm] -> 4-Aminobutanoate [cytosol] + H+ [cytosol]

67. 4-aminobutyrate/glutamate antiport, periplasmatic
   4-Aminobutanoate [cytosol] + L-glutamate [periplasm] <-> 4-Aminobutanoate [periplasm] + L-glutamate [cytosol]

68. 4-Aminobenzoate diffusion extracellular to periplasm
   4-Aminobenzoate [extracellular space] <-> 4-Aminobenzoate [periplasm]

69. 4-aminobenzoic acid transport via proton symport, periplasmatic
   4-Aminobenzoate [periplasm] + H+ [periplasm] -> 4-Aminobenzoate [cytosol] + H+ [cytosol]

70. 4-Dehydroxytempol 1-O-Glucuronide diffusion extracellular to periplasm
   4-Dehydroxytempol 1-O-Glucuronide [extracellular space] <-> 4-Dehydroxytempol 1-O-Glucuronide [periplasm]

71. Glucuronate transport in via proton symport 4-Dehydroxytempol 1-O-Glucuronide, periplasmatic
   4-Dehydroxytempol 1-O-Glucuronide [periplasm] + H+ [periplasm] -> 4-Dehydroxytempol 1-O-Glucuronide [cytosol] + H+ [cytosol]

72. beta-glucuronidase reaction product export 4-Dehydroxytempol, periplasmatic
   4-Dehydroxytempol [cytosol] -> 4-Dehydroxytempol [periplasm]

73. 4-Dehydroxytempol diffusion extracellular to periplasm
   4-Dehydroxytempol [extracellular space] <-> 4-Dehydroxytempol [periplasm]

74. 4-OH-midazolam-glucuronide diffusion extracellular to periplasm
   4-OH-midazolam-glucuronide [extracellular space] <-> 4-OH-midazolam-glucuronide [periplasm]

75. Glucuronate transport in via proton symport 4-OH-midazolam-glucuronide, periplasmatic
   4-OH-midazolam-glucuronide [periplasm] + H+ [periplasm] -> 4-OH-midazolam-glucuronide [cytosol] + H+ [cytosol]

76. beta-glucuronidase reaction product export 4-OH-midazolam, periplasmatic
   4-OH-midazolam [cytosol] -> 4-OH-midazolam [periplasm]

77. 4-OH-midazolam diffusion extracellular to periplasm
   4-OH-midazolam [extracellular space] <-> 4-OH-midazolam [periplasm]

78. 4-Hydroxydiclofenac Glucuronide diffusion extracellular to periplasm
   4-Hydroxydiclofenac Glucuronide [extracellular space] <-> 4-Hydroxydiclofenac Glucuronide [periplasm]

79. Glucuronate transport in via proton symport 4-Hydroxydiclofenac Glucuronide, periplasmatic
   4-Hydroxydiclofenac Glucuronide [periplasm] + H+ [periplasm] -> 4-Hydroxydiclofenac Glucuronide [cytosol] + H+ [cytosol]

80. beta-glucuronidase reaction product export 4-Hydroxydiclofenac, periplasmatic
   4-Hydroxydiclofenac [cytosol] -> 4-Hydroxydiclofenac [periplasm]

81. 4-Hydroxydiclofenac diffusion extracellular to periplasm
   4-Hydroxydiclofenac [extracellular space] <-> 4-Hydroxydiclofenac [periplasm]

82. 4-Hydroxybenzyl Ketoprofen Glucuronide diffusion extracellular to periplasm
   4-Hydroxybenzyl Ketoprofen Glucuronide [extracellular space] <-> 4-Hydroxybenzyl Ketoprofen Glucuronide [periplasm]

83. Glucuronate transport in via proton symport 4-Hydroxybenzyl Ketoprofen Glucuronide, periplasmatic
   4-Hydroxybenzyl Ketoprofen Glucuronide [periplasm] + H+ [periplasm] -> 4-Hydroxybenzyl Ketoprofen Glucuronide [cytosol] + H+ [cytosol]

84. beta-glucuronidase reaction product export 4-Hydroxybenzyl Ketoprofen, periplasmatic
   4-Hydroxybenzyl Ketoprofen [cytosol] -> 4-Hydroxybenzyl Ketoprofen [periplasm]

85. 4-Hydroxybenzyl Ketoprofen diffusion extracellular to periplasm
   4-Hydroxybenzyl Ketoprofen [extracellular space] <-> 4-Hydroxybenzyl Ketoprofen [periplasm]

86. 4-Hydroxy Levamisole Glucuronide diffusion extracellular to periplasm
   4-Hydroxy Levamisole Glucuronide [extracellular space] <-> 4-Hydroxy Levamisole Glucuronide [periplasm]

87. Glucuronate transport in via proton symport 4-Hydroxy Levamisole Glucuronide, periplasmatic
   4-Hydroxy Levamisole Glucuronide [periplasm] + H+ [periplasm] -> 4-Hydroxy Levamisole Glucuronide [cytosol] + H+ [cytosol]

88. beta-glucuronidase reaction product export 4-Hydroxy Levamisole (M1), periplasmatic
   4-Hydroxy Levamisole (M1) [cytosol] -> 4-Hydroxy Levamisole (M1) [periplasm]

89. 4-Hydroxy Levamisole (M1) diffusion extracellular to periplasm
   4-Hydroxy Levamisole (M1) [extracellular space] <-> 4-Hydroxy Levamisole (M1) [periplasm]

90. 4-Hydroxymethamphetamine Glucuronide diffusion extracellular to periplasm
   4-Hydroxymethamphetamine Glucuronide [extracellular space] <-> 4-Hydroxymethamphetamine Glucuronide [periplasm]

91. Glucuronate transport in via proton symport 4-Hydroxymethamphetamine Glucuronide, periplasmatic
   4-Hydroxymethamphetamine Glucuronide [periplasm] + H+ [periplasm] -> 4-Hydroxymethamphetamine Glucuronide [cytosol] + H+ [cytosol]

92. beta-glucuronidase reaction product export 4-Hydroxymethamphetamine, periplasmatic
   4-Hydroxymethamphetamine [cytosol] -> 4-Hydroxymethamphetamine [periplasm]

93. 4-Hydroxymethamphetamine diffusion extracellular to periplasm
   4-Hydroxymethamphetamine [extracellular space] <-> 4-Hydroxymethamphetamine [periplasm]

94. 4-Hydroxypropranolol Glucuronide diffusion extracellular to periplasm
   4-Hydroxypropranolol Glucuronide [extracellular space] <-> 4-Hydroxypropranolol Glucuronide [periplasm]

95. Glucuronate transport in via proton symport 4-Hydroxypropranolol Glucuronide, periplasmatic
   4-Hydroxypropranolol Glucuronide [periplasm] + H+ [periplasm] -> 4-Hydroxypropranolol Glucuronide [cytosol] + H+ [cytosol]

96. beta-glucuronidase reaction product export 4-Hydroxypropanolol, periplasmatic
   4-Hydroxypropanolol [cytosol] -> 4-Hydroxypropanolol [periplasm]

97. 4-Hydroxypropanolol diffusion extracellular to periplasm
   4-Hydroxypropanolol [extracellular space] <-> 4-Hydroxypropanolol [periplasm]

98. 4-Hydroxy Triazolam Glucuronide diffusion extracellular to periplasm
   4-Hydroxy Triazolam Glucuronide [extracellular space] <-> 4-Hydroxy Triazolam Glucuronide [periplasm]

99. Glucuronate transport in via proton symport 4-Hydroxy Triazolam Glucuronide, periplasmatic
   4-Hydroxy Triazolam Glucuronide [periplasm] + H+ [periplasm] -> 4-Hydroxy Triazolam Glucuronide [cytosol] + H+ [cytosol]

100. beta-glucuronidase reaction product export 4-Hydroxytriazolam, periplasmatic
   4-Hydroxytriazolam [cytosol] -> 4-Hydroxytriazolam [periplasm]

101. 4-Hydroxytriazolam diffusion extracellular to periplasm
   4-Hydroxytriazolam [extracellular space] <-> 4-Hydroxytriazolam [periplasm]

102. 4-Hydroxyvoriconazole Glucuronide diffusion extracellular to periplasm
   4-Hydroxyvoriconazole Glucuronide [extracellular space] <-> 4-Hydroxyvoriconazole Glucuronide [periplasm]

103. Glucuronate transport in via proton symport 4-Hydroxyvoriconazole Glucuronide, periplasmatic
   4-Hydroxyvoriconazole Glucuronide [periplasm] + H+ [periplasm] -> 4-Hydroxyvoriconazole Glucuronide [cytosol] + H+ [cytosol]

104. beta-glucuronidase reaction product export 4-Hydroxyvoriconazole, periplasmatic
   4-Hydroxyvoriconazole [cytosol] -> 4-Hydroxyvoriconazole [periplasm]

105. 4-Hydroxyvoriconazole diffusion extracellular to periplasm
   4-Hydroxyvoriconazole [extracellular space] <-> 4-Hydroxyvoriconazole [periplasm]

106. 5-aminosalicylic acid (Mesalamine) diffusion extracellular to periplasm
   5-Aminosalicylic Acid (Mesalamine) [extracellular space] <-> 5-Aminosalicylic Acid (Mesalamine) [periplasm]

107. 5-aminosalicylic acid permease, periplasmatic
   5-Aminosalicylic Acid (Mesalamine) [periplasm] <-> 5-Aminosalicylic Acid (Mesalamine) [cytosol]

108. 5-Fluorouracil diffusion extracellular to periplasm
   5-Fluorouracil [extracellular space] <-> 5-Fluorouracil [periplasm]

109. 5-Fluorouracil transport via Faciliated Diffusion, periplasmatic
   5-Fluorouracil [periplasm] <-> 5-Fluorouracil [cytosol]

110. 5-Methyltetrahydrofolate diffusion extracellular to periplasm
   5-Methyltetrahydrofolate [extracellular space] <-> 5-Methyltetrahydrofolate [periplasm]

111. 5-hydroxy-fluvastatin-glucuronide diffusion extracellular to periplasm
   5-hydroxy-fluvastatin-glucuronide [extracellular space] <-> 5-hydroxy-fluvastatin-glucuronide [periplasm]

112. Glucuronate transport in via proton symport 5-hydroxy-fluvastatin-glucuronide, periplasmatic
   5-hydroxy-fluvastatin-glucuronide [periplasm] + H+ [periplasm] -> 5-hydroxy-fluvastatin-glucuronide [cytosol] + H+ [cytosol]

113. beta-glucuronidase reaction product export 5-hydroxy-fluvastatin, periplasmatic
   5-hydroxy-fluvastatin [cytosol] -> 5-hydroxy-fluvastatin [periplasm]

114. 5-hydroxy-fluvastatin diffusion extracellular to periplasm
   5-hydroxy-fluvastatin [extracellular space] <-> 5-hydroxy-fluvastatin [periplasm]

115. 5-Hydroxy-Sulfapyridine-O-Glucuronide diffusion extracellular to periplasm
   5-Hydroxy-Sulfapyridine-O-Glucuronide [extracellular space] <-> 5-Hydroxy-Sulfapyridine-O-Glucuronide [periplasm]

116. Glucuronate transport in via proton symport 5-Hydroxy-Sulfapyridine-O-Glucuronide, periplasmatic
   5-Hydroxy-Sulfapyridine-O-Glucuronide [periplasm] + H+ [periplasm] -> 5-Hydroxy-Sulfapyridine-O-Glucuronide [cytosol] + H+ [cytosol]

117. beta-glucuronidase reaction product export 5-Hydroxy-Sulfapyridine, periplasmatic
   5-Hydroxy-Sulfapyridine [cytosol] -> 5-Hydroxy-Sulfapyridine [periplasm]

118. 5-Hydroxy-Sulfapyridine diffusion extracellular to periplasm
   5-Hydroxy-Sulfapyridine [extracellular space] <-> 5-Hydroxy-Sulfapyridine [periplasm]

119. 6-beta-OH-gliclazide-glucuronide diffusion extracellular to periplasm
   6-beta-OH-gliclazide-glucuronide [extracellular space] <-> 6-beta-OH-gliclazide-glucuronide [periplasm]

120. Glucuronate transport in via proton symport 6-beta-OH-gliclazide-glucuronide, periplasmatic
   6-beta-OH-gliclazide-glucuronide [periplasm] + H+ [periplasm] -> 6-beta-OH-gliclazide-glucuronide [cytosol] + H+ [cytosol]

121. beta-glucuronidase reaction product export 6-beta-OH-gliclazide, periplasmatic
   6-beta-OH-gliclazide [cytosol] -> 6-beta-OH-gliclazide [periplasm]

122. 6-beta-OH-gliclazide diffusion extracellular to periplasm
   6-beta-OH-gliclazide [extracellular space] <-> 6-beta-OH-gliclazide [periplasm]

123. 6-hydroxy-fluvastatin-glucuronide diffusion extracellular to periplasm
   6-hydroxy-fluvastatin-glucuronide [extracellular space] <-> 6-hydroxy-fluvastatin-glucuronide [periplasm]

124. Glucuronate transport in via proton symport 6-hydroxy-fluvastatin-glucuronide, periplasmatic
   6-hydroxy-fluvastatin-glucuronide [periplasm] + H+ [periplasm] -> 6-hydroxy-fluvastatin-glucuronide [cytosol] + H+ [cytosol]

125. beta-glucuronidase reaction product export 6-hydroxy-fluvastatin, periplasmatic
   6-hydroxy-fluvastatin [cytosol] -> 6-hydroxy-fluvastatin [periplasm]

126. 6-hydroxy-fluvastatin diffusion extracellular to periplasm
   6-hydroxy-fluvastatin [extracellular space] <-> 6-hydroxy-fluvastatin [periplasm]

127. 7-beta-OH-gliclazide-glucuronide diffusion extracellular to periplasm
   7-beta-OH-gliclazide-glucuronide [extracellular space] <-> 7-beta-OH-gliclazide-glucuronide [periplasm]

128. Glucuronate transport in via proton symport (in),7-beta-OH-gliclazide-glucuronide, periplasmatic
   7-beta-OH-gliclazide-glucuronide [periplasm] + H+ [periplasm] -> 7-beta-OH-gliclazide-glucuronide [cytosol] + H+ [cytosol]

129. beta-glucuronidase reaction product export,7-beta-OH-gliclazide, periplasmatic
   7-beta-OH-gliclazide [cytosol] -> 7-beta-OH-gliclazide [periplasm]

130. 7-beta-OH-gliclazide diffusion extracellular to periplasm
   7-beta-OH-gliclazide [extracellular space] <-> 7-beta-OH-gliclazide [periplasm]

131. 7-Dehydrochenodeoxycholate diffusion extracellular to periplasm
   7-Dehydrochenodeoxycholate [extracellular space] <-> 7-Dehydrochenodeoxycholate [periplasm]

132. 3alpha,12alpha-Dihydroxy-7-oxo-5beta-cholanate diffusion extracellular to periplasm
   3alpha,12alpha-Dihydroxy-7-oxo-5beta-cholanate [extracellular space] <-> 3alpha,12alpha-Dihydroxy-7-oxo-5beta-cholanate [periplasm]

133. Bile acid transport, 7-Dehydrocholate, periplasmatic
   3alpha,12alpha-Dihydroxy-7-oxo-5beta-cholanate [periplasm] + H+ [periplasm] <-> 3alpha,12alpha-Dihydroxy-7-oxo-5beta-cholanate [cytosol] + H+ [cytosol]

134. 7-hydroxy-Efavirenz Glucuronide diffusion extracellular to periplasm
   7-hydroxy-Efavirenz Glucuronide [extracellular space] <-> 7-hydroxy-Efavirenz Glucuronide [periplasm]

135. Glucuronate transport in via proton symport 7-hydroxy-Efavirenz Glucuronide, periplasmatic
   7-hydroxy-Efavirenz Glucuronide [periplasm] + H+ [periplasm] -> 7-hydroxy-Efavirenz Glucuronide [cytosol] + H+ [cytosol]

136. beta-glucuronidase reaction product export 7-hydroxy-Efavirenz, periplasmatic
   7-hydroxy-Efavirenz [cytosol] -> 7-hydroxy-Efavirenz [periplasm]

137. 7-hydroxy-Efavirenz diffusion extracellular to periplasm
   7-hydroxy-Efavirenz [extracellular space] <-> 7-hydroxy-Efavirenz [periplasm]

138. 8,14-Dihydroxyefavirenz Glucuronide diffusion extracellular to periplasm
   8,14-Dihydroxyefavirenz Glucuronide [extracellular space] <-> 8,14-Dihydroxyefavirenz Glucuronide [periplasm]

139. Glucuronate transport in via proton symport 8 14-Dihydroxyefavirenz Glucuronide, periplasmatic
   8,14-Dihydroxyefavirenz Glucuronide [periplasm] + H+ [periplasm] -> 8,14-Dihydroxyefavirenz Glucuronide [cytosol] + H+ [cytosol]

140. beta-glucuronidase reaction product export 8 14-Dihydroxyefavirenz, periplasmatic
   8,14-Dihydroxyefavirenz [cytosol] -> 8,14-Dihydroxyefavirenz [periplasm]

141. 8,14-Dihydroxyefavirenz diffusion extracellular to periplasm
   8,14-Dihydroxyefavirenz [extracellular space] <-> 8,14-Dihydroxyefavirenz [periplasm]

142. 8-hydroxy-Efavirenz Glucuronide diffusion extracellular to periplasm
   8-hydroxy-Efavirenz Glucuronide [extracellular space] <-> 8-hydroxy-Efavirenz Glucuronide [periplasm]

143. Glucuronate transport in via proton symport 8-hydroxy-Efavirenz Glucuronide, periplasmatic
   8-hydroxy-Efavirenz Glucuronide [periplasm] + H+ [periplasm] -> 8-hydroxy-Efavirenz Glucuronide [cytosol] + H+ [cytosol]

144. beta-glucuronidase reaction product export 8-hydroxy-Efavirenz, periplasmatic
   8-hydroxy-Efavirenz [cytosol] -> 8-hydroxy-Efavirenz [periplasm]

145. 8-hydroxy-Efavirenz diffusion extracellular to periplasm
   8-hydroxy-Efavirenz [extracellular space] <-> 8-hydroxy-Efavirenz [periplasm]

146. N-Acetyl-5-Aminosalicylic Acid permease, periplasmatic
   N-Acetyl-5-Aminosalicylic Acid [cytosol] <-> N-Acetyl-5-Aminosalicylic Acid [periplasm]

147. N-Acetyl-5-Aminosalicylic Acid diffusion extracellular to periplasm
   N-Acetyl-5-Aminosalicylic Acid [extracellular space] <-> N-Acetyl-5-Aminosalicylic Acid [periplasm]

148. acetoacetate diffusion extracellular to periplasm
   Acetoacetate [extracellular space] <-> Acetoacetate [periplasm]

149. Acetoacetate Transport via Proton Symport, periplasmatic
   Acetoacetate [periplasm] + H+ [periplasm] <-> Acetoacetate [cytosol] + H+ [cytosol]

150. acetaldehyde diffusion extracellular to periplasm
   Acetaldehyde [extracellular space] <-> Acetaldehyde [periplasm]

151. Acetaldehyde Reversible Transport, periplasmatic
   Acetaldehyde [periplasm] <-> Acetaldehyde [cytosol]

152. N-acetyl-D-glucosamine diffusion extracellular to periplasm
   N-acetyl-D-glucosamine [extracellular space] <-> N-acetyl-D-glucosamine [periplasm]

153. N-Acetyl-D-glucosamine transport via PEP:Pyr PTS, periplasmatic
   N-acetyl-D-glucosamine [periplasm] + Phosphoenolpyruvate [cytosol] -> N-acetyl-D-glucosamine 6-phosphate(2-) [cytosol] + Pyruvate [cytosol]

154. N-Acetylisoniazid permease, periplasmatic
   N-Acetylisoniazid [cytosol] <-> N-Acetylisoniazid [periplasm]

155. N-Acetylisoniazid diffusion extracellular to periplasm
   N-Acetylisoniazid [extracellular space] <-> N-Acetylisoniazid [periplasm]

156. Acetaminophen glucuronide diffusion extracellular to periplasm
   Acetaminophen glucuronide [extracellular space] <-> Acetaminophen glucuronide [periplasm]

157. Glucuronate transport in via proton symport Acetaminophen glucuronide, periplasmatic
   Acetaminophen glucuronide [periplasm] + H+ [periplasm] -> Acetaminophen glucuronide [cytosol] + H+ [cytosol]

158. Acetaminophen Glucuronide diffusion extracellular to periplasm
   Acetaminophen Glucuronide [extracellular space] <-> Acetaminophen Glucuronide [periplasm]

159. Glucuronate transport in via proton symport Acetaminophen Glucuronide, periplasmatic
   Acetaminophen Glucuronide [periplasm] + H+ [periplasm] -> Acetaminophen Glucuronide [cytosol] + H+ [cytosol]

160. beta-glucuronidase reaction product export Acetaminophen, periplasmatic
   acetaminophen/ paracetamol [cytosol] -> acetaminophen/ paracetamol [periplasm]

161. acetaminophen/ paracetamol diffusion extracellular to periplasm
   acetaminophen/ paracetamol [extracellular space] <-> acetaminophen/ paracetamol [periplasm]

162. Acetyl 4-Aminobenzoylglycine Glucuronide diffusion extracellular to periplasm
   Acetyl 4-Aminobenzoylglycine Glucuronide [extracellular space] <-> Acetyl 4-Aminobenzoylglycine Glucuronide [periplasm]

163. Glucuronate transport in via proton symport Acetyl 4-Aminobenzoylglycine Glucuronide, periplasmatic
   Acetyl 4-Aminobenzoylglycine Glucuronide [periplasm] + H+ [periplasm] -> Acetyl 4-Aminobenzoylglycine Glucuronide [cytosol] + H+ [cytosol]

164. beta-glucuronidase reaction product export Acetyl 4-Aminobenzoylglycine, periplasmatic
   Acetyl 4-Aminobenzoylglycine [cytosol] -> Acetyl 4-Aminobenzoylglycine [periplasm]

165. Acetyl 4-Aminobenzoylglycine diffusion extracellular to periplasm
   Acetyl 4-Aminobenzoylglycine [extracellular space] <-> Acetyl 4-Aminobenzoylglycine [periplasm]

166. acetate diffusion extracellular to periplasm
   Acetate [extracellular space] <-> Acetate [periplasm]

167. acetate transporter, periplasmatic
   Acetate [periplasm] <-> Acetate [cytosol]

168. Adenosine diffusion extracellular to periplasm
   Adenosine [extracellular space] <-> Adenosine [periplasm]

169. Adenosine Transport Cnt3, periplasmatic
   Adenosine [periplasm] + H+ [periplasm] <-> Adenosine [cytosol] + H+ [cytosol]

170. Adenosylcobalamin diffusion extracellular to periplasm
   Adenosylcobalamin [extracellular space] <-> Adenosylcobalamin [periplasm]

171. Adenosylcobalamin transport via ABC system, periplasmatic
   Adenosylcobalamin [periplasm] + ATP [cytosol] + H2O [cytosol] -> Adenosylcobalamin [cytosol] + ADP [cytosol] + H+ [cytosol] + phosphate [cytosol]

172. Release of B12 by SIMPle Diffusion, periplasmatic
   Adenosylcobalamin [cytosol] -> Adenosylcobalamin [periplasm]

173. 2-Oxoglutarate diffusion extracellular to periplasm
   2-Oxoglutarate [extracellular space] <-> 2-Oxoglutarate [periplasm]

174. 2-oxoglutarate reversible transport via symport, periplasmatic
   2-Oxoglutarate [periplasm] + H+ [periplasm] <-> 2-Oxoglutarate [cytosol] + H+ [cytosol]

175. L-alanyl-L-aspartate diffusion extracellular to periplasm
   L-alanyl-L-aspartate [extracellular space] <-> L-alanyl-L-aspartate [periplasm]

176. L-alanyl-L-aspartate transport via ABC system, periplasmatic
   L-alanyl-L-aspartate [periplasm] + ATP [cytosol] + H2O [cytosol] -> ADP [cytosol] + L-alanyl-L-aspartate [cytosol] + H+ [cytosol] + phosphate [cytosol]

177. L-alanyl-L-glutamine diffusion extracellular to periplasm
   L-alanyl-L-glutamine [extracellular space] <-> L-alanyl-L-glutamine [periplasm]

178. L-alanyl-L-glutamine transport via ABC system, periplasmatic
   L-alanyl-L-glutamine [periplasm] + ATP [cytosol] + H2O [cytosol] -> ADP [cytosol] + L-alanyl-L-glutamine [cytosol] + H+ [cytosol] + phosphate [cytosol]

179. L-alanyl-L-glutamate diffusion extracellular to periplasm
   L-alanyl-L-glutamate [extracellular space] <-> L-alanyl-L-glutamate [periplasm]

180. L-alanyl-L-glutamate transport via ABC system, periplasmatic
   L-alanyl-L-glutamate [periplasm] + ATP [cytosol] + H2O [cytosol] -> ADP [cytosol] + L-alanyl-L-glutamate [cytosol] + H+ [cytosol] + phosphate [cytosol]

181. L-alanylglycine diffusion extracellular to periplasm
   L-alanylglycine [extracellular space] <-> L-alanylglycine [periplasm]

182. L-alanylglycine transport via ABC system, periplasmatic
   L-alanylglycine [periplasm] + ATP [cytosol] + H2O [cytosol] -> ADP [cytosol] + L-alanylglycine [cytosol] + H+ [cytosol] + phosphate [cytosol]

183. L-alanyl-L-histidine diffusion extracellular to periplasm
   L-alanyl-L-histidine [extracellular space] <-> L-alanyl-L-histidine [periplasm]

184. L-alanyl-L-histidine transport via ABC system, periplasmatic
   L-alanyl-L-histidine [periplasm] + ATP [cytosol] + H2O [cytosol] -> ADP [cytosol] + L-alanyl-L-histidine [cytosol] + H+ [cytosol] + phosphate [cytosol]

185. L-alanyl-L-leucine diffusion extracellular to periplasm
   L-alanyl-L-leucine [extracellular space] <-> L-alanyl-L-leucine [periplasm]

186. L-alanyl-L-leucine transport via ABC system, periplasmatic
   L-alanyl-L-leucine [periplasm] + ATP [cytosol] + H2O [cytosol] -> ADP [cytosol] + L-alanyl-L-leucine [cytosol] + H+ [cytosol] + phosphate [cytosol]

187. L-alanyl-L-threonine diffusion extracellular to periplasm
   L-alanyl-L-threonine [extracellular space] <-> L-alanyl-L-threonine [periplasm]

188. L-alanyl-L-threonine transport via ABC system, periplasmatic
   L-alanyl-L-threonine [periplasm] + ATP [cytosol] + H2O [cytosol] -> ADP [cytosol] + L-alanyl-L-threonine [cytosol] + H+ [cytosol] + phosphate [cytosol]

189. D-alanine diffusion extracellular to periplasm
   D-alanine [extracellular space] <-> D-alanine [periplasm]

190. D-Alanine Transport via Proton Symport, periplasmatic
   D-alanine [periplasm] + H+ [periplasm] <-> D-alanine [cytosol] + H+ [cytosol]

191. L-alanine diffusion extracellular to periplasm
   L-alanine [extracellular space] <-> L-alanine [periplasm]

192. Transport of Alanine via Pat4, periplasmatic
   L-alanine [periplasm] <-> L-alanine [cytosol]

193. L-alanine transport in via proton symport, periplasmatic
   L-alanine [periplasm] + H+ [periplasm] -> L-alanine [cytosol] + H+ [cytosol]

194. Allantoin diffusion extracellular to periplasm
   Allantoin [extracellular space] <-> Allantoin [periplasm]

195. Allatoin transport in via proton symport, periplasmatic
   Allantoin [periplasm] + H+ [periplasm] <-> Allantoin [cytosol] + H+ [cytosol]

196. 4-Hydroxyalprazolam Glucuronide diffusion extracellular to periplasm
   4-Hydroxyalprazolam Glucuronide [extracellular space] <-> 4-Hydroxyalprazolam Glucuronide [periplasm]

197. Glucuronate transport in via proton symport 4-Hydroxyalprazolam Glucuronide, periplasmatic
   4-Hydroxyalprazolam Glucuronide [periplasm] + H+ [periplasm] -> 4-Hydroxyalprazolam Glucuronide [cytosol] + H+ [cytosol]

198. beta-glucuronidase reaction product export 4-Hydroxyalprazolam, periplasmatic
   4-Hydroxyalprazolam [cytosol] -> 4-Hydroxyalprazolam [periplasm]

199. 4-Hydroxyalprazolam diffusion extracellular to periplasm
   4-Hydroxyalprazolam [extracellular space] <-> 4-Hydroxyalprazolam [periplasm]

200. Alpha-Hydroxyalprazolam Glucuronide diffusion extracellular to periplasm
   Alpha-Hydroxyalprazolam Glucuronide [extracellular space] <-> Alpha-Hydroxyalprazolam Glucuronide [periplasm]

201. Glucuronate transport in via proton symport Alpha-Hydroxyalprazolam Glucuronide, periplasmatic
   Alpha-Hydroxyalprazolam Glucuronide [periplasm] + H+ [periplasm] -> Alpha-Hydroxyalprazolam Glucuronide [cytosol] + H+ [cytosol]

202. beta-glucuronidase reaction product export Alpha-Hydroxyalprazolam, periplasmatic
   Alpha-Hydroxyalprazolam [cytosol] -> Alpha-Hydroxyalprazolam [periplasm]

203. Alpha-Hydroxyalprazolam diffusion extracellular to periplasm
   Alpha-Hydroxyalprazolam [extracellular space] <-> Alpha-Hydroxyalprazolam [periplasm]

204. Desmethylalfentanil Glucuronide (AM14 Glucuronide) diffusion extracellular to periplasm
   Desmethylalfentanil Glucuronide (AM14 Glucuronide) [extracellular space] <-> Desmethylalfentanil Glucuronide (AM14 Glucuronide) [periplasm]

205. Glucuronate transport in via proton symport Desmethylalfentanil Glucuronide (AM14 Glucuronide), periplasmatic
   Desmethylalfentanil Glucuronide (AM14 Glucuronide) [periplasm] + H+ [periplasm] -> Desmethylalfentanil Glucuronide (AM14 Glucuronide) [cytosol] + H+ [cytosol]

206. beta-glucuronidase reaction product export Desmethylalfentanil (AM14), periplasmatic
   Desmethylalfentanil (AM14) [cytosol] -> Desmethylalfentanil (AM14) [periplasm]

207. Desmethylalfentanil (AM14) diffusion extracellular to periplasm
   Desmethylalfentanil (AM14) [extracellular space] <-> Desmethylalfentanil (AM14) [periplasm]

208. beta-glucuronidase reaction product export AM1c (cyclosporine), periplasmatic
   AM1c (cyclosporine) [cytosol] -> AM1c (cyclosporine) [periplasm]

209. AM1c (cyclosporine) diffusion extracellular to periplasm
   AM1c (cyclosporine) [extracellular space] <-> AM1c (cyclosporine) [periplasm]

210. AM1c-glucuronide (cyclosporine) diffusion extracellular to periplasm
   AM1c-glucuronide (cyclosporine) [extracellular space] <-> AM1c-glucuronide (cyclosporine) [periplasm]